Biotin metabolism in Escherichia coli 5905
Subsystem of AGORA2 Escherichia coli 5905, a genome-scale metabolic model of Escherichia coli 5905, version 2.01. It holds 19 reactions and 13 genes.

1. 8-amino-7-oxononanoate synthase (AOXSr), EC 2.3.1.47
   L-alanine + proton + Pimeloyl-CoA <-> 8-Amino-7-oxononanoate + Carbon dioxide + Coenzyme A  (cytosol)

2. adenosylmethionine-8-amino-7-oxononanoate transaminase (AMAOTr), EC 2.6.1.62
   8-Amino-7-oxononanoate + S-Adenosyl-L-methionine <-> S-Adenosyl-4-methylthio-2-oxobutanoate + 7,8-Diaminononanoate  (cytosol)
   Genes: 1005558.3.1264.peg

3. dethiobiotin synthase (DBTS), EC 6.3.3.3
   ATP + Carbon dioxide + 7,8-Diaminononanoate -> ADP + Dethiobiotin + 3 proton + hydrogenphosphate  (cytosol)
   Genes: 1005558.3.1268.peg or 1005558.3.2527.peg

4. Biotin synthase (BTS4), EC 2.8.1.6
   S-Adenosyl-L-methionine + Dethiobiotin + Sulfur -> Biotin + 5-Deoxyadenosine + proton + L-methionine  (cytosol)
   Genes: 1005558.3.1265.peg

5. Biotin-amide amidohydrolase (BAAH)
   Biotin amide + Water <-> Biotin + Ammonium  (cytosol)
   Genes: BE22_RS01260 or WP_001301638.1

6. Biotin sulfoxide reductase (BSORx), EC 1.-.-.-
   d-biotin d-sulfoxide + proton + Nicotinamide adenine dinucleotide - reduced -> Biotin + Water + Nicotinamide adenine dinucleotide  (cytosol)
   Genes: WP_000185340.1 or BE22_RS03215

7. Biotin sulfoxide reductase (BSORy), EC 1.-.-.-
   d-biotin d-sulfoxide + proton + Nicotinamide adenine dinucleotide phosphate - reduced -> Biotin + Water + Nicotinamide adenine dinucleotide phosphate  (cytosol)
   Genes: WP_000185340.1 or BE22_RS03215

8. biotin-carboxyl-carrier-protein:carbon-dioxide ligase (ADP-forming) (BTNCLi)
   Holocarboxylase (biotin covalent bound to Lys residue of apoC) + ATP + Bicarbonate -> ADP + Carboxybiotin-carboxyl-carrier protein + proton + hydrogenphosphate  (cytosol)
   Genes: (unknown gene and BE22_RS04745 and BE22_RS04740 and BE22_RS01185) or WP_000815562.1

9. Biotinidase (Biotin) (BTND1), EC 3.5.1.12
   Biocytin + Water -> Biotin + L-lysine  (cytosol)
   Genes: WP_001301638.1 or BE22_RS01260

10. Malonyl-CoA methyltransferase BioC (MALCOAMT), EC 2.1.1.197
   S-Adenosyl-L-methionine + Malonyl-CoA -> S-Adenosyl-L-homocysteine + Malonyl-CoA methyl ester  (cytosol)

11. Malonyl-CoA condensation catalyzed by FabH (MALCOACD)
   proton + Malonyl-[acyl-carrier protein] + Malonyl-CoA methyl ester -> 3-ketoglutaryl-ACP methyl ester + Carbon dioxide + Coenzyme A  (cytosol)

12. 3-ketoacyl-ACP-reductase (FabG) (3OAACPR1)
   3-ketoglutaryl-ACP methyl ester + proton + Nicotinamide adenine dinucleotide phosphate - reduced -> 3-hydroxyglutaryl-ACP methyl ester + Nicotinamide adenine dinucleotide phosphate  (cytosol)

13. 3-hydroxyacyl-ACP-dehydratase (FabZ) (3HACPR1)
   3-hydroxyglutaryl-ACP methyl ester -> Enoylglutaryl-ACP methyl ester + Water  (cytosol)

14. Enoyl-ACP-reductase (FabI) (EACPR1)
   Enoylglutaryl-ACP methyl ester + proton + Nicotinamide adenine dinucleotide phosphate - reduced -> Glutaryl-ACP methyl ester + Nicotinamide adenine dinucleotide phosphate  (cytosol)

15. Glutaryl-ACP condensation catalyzed by FabB or FabF (GACPCD)
   Glutaryl-ACP methyl ester + proton + Malonyl-[acyl-carrier protein] -> 3-ketopimeloyl-ACP methyl ester + acyl carrier protein + Carbon dioxide  (cytosol)

16. 3-ketoacyl-ACP-reductase (FabG) (3OAACPR2)
   3-ketopimeloyl-ACP methyl ester + proton + Nicotinamide adenine dinucleotide phosphate - reduced -> 3-hydroxypimeloyl-ACP methyl ester + Nicotinamide adenine dinucleotide phosphate  (cytosol)

17. 3-hydroxyacyl-ACP-dehydratase (FabZ) (3HACPR2)
   3-hydroxypimeloyl-ACP methyl ester -> Enoylpimeloyl-ACP methyl ester + Water  (cytosol)

18. Enoyl-ACP-reductase (FabI) (EACPR2)
   Enoylpimeloyl-ACP methyl ester + proton + Nicotinamide adenine dinucleotide phosphate - reduced -> Nicotinamide adenine dinucleotide phosphate + Pimeloyl-ACP methyl ester  (cytosol)

19. Cleavage of ester from pimeloyl-ACP methyl ester (BioH) (PMACPME), EC 3.1.1.85
   Water + Pimeloyl-ACP methyl ester -> proton + methanol + Pimeloyl-ACP  (cytosol)
   Genes: 1005558.3.4642_4.peg